MetaCyc:vitamin E biosynthesis (tocotrienols) in Arabidopsis thaliana
Subsystem of Model Exported from COBRA Toolbox (emilpaulitz/PCM), a genome-scale metabolic model of Arabidopsis thaliana. It holds 6 reactions and 4 genes.

- Geranylgeranyl_diphosphate + Homogentisate -> CO2, carbon dioxide + Diphosphate, Pyrophosphate + 6-Geranylgeranyl-2-methylbenzene-1,4-diol in the chloroplast. geranylgeranyl-diphosphate:homogentisate geranylgeranyltransferase (EC 2.5.1.116), encoded by Os06g0646900. Imported from aragem model, gpr from Uniprot
- S-Adenosylmethionine + 6-Geranylgeranyl-2-methylbenzene-1,4-diol <-> Adenosylhomocysteine + H+, proton + 6-Geranylgeranyl-2,3-dimethylbenzene-1,4-diol in the chloroplast. S-adenosyl-L-methionine:6-geranylgeranyl-2-methylbenzene-1,4-diol C3-methyltransferase (EC 2.1.1.295), encoded by APG1 [At3g63410].
- S-Adenosylmethionine + gamma-Tocotrienol <-> Adenosylhomocysteine + H+, proton + alpha-Tocotrienol in the chloroplast. S-adenosyl-L-methionine:gamma-tocotrienol 5-O-methyltransferase (EC 2.1.1.95), encoded by G-TMT [At1g64970].
- S-Adenosylmethionine + delta-Tocotrienol <-> Adenosylhomocysteine + H+, proton + beta-Tocotrienol in the chloroplast. S-adenosyl-L-methionine:delta-tocotrienol 5-O-methyltransferase (EC 2.1.1.95), encoded by G-TMT [At1g64970].
- gamma-Tocotrienol <-> 6-Geranylgeranyl-2,3-dimethylbenzene-1,4-diol in the chloroplast. gamma-tocotrienol lyase (decyclizing) (EC 5.5.1.24), encoded by VTE1 [At4g32770].
- delta-Tocotrienol <-> 6-Geranylgeranyl-2-methylbenzene-1,4-diol in the chloroplast. delta-tocotrienol lyase (decyclizing) (EC 5.5.1.24), encoded by VTE1 [At4g32770].

Genes: Os06g0646900, APG1, VTE1, G-TMT